One subsystem of AGORA2 Mycobacterium abscessus 5S 1215, a genome-scale metabolic model of Mycobacterium abscessus 5S 1215, version 2.01: 7 reactions and 4 genes.
Reactions are grouped by the subsystem they have in other AGORA2 strains.

1. carbamate hydro-lyase, EC 4.2.1.104
   Cyanate + H2O -> Carbamate  (cytoplasm)
   Genes: HJ84_RS15510 or HJ84_RS04580

2. carbamate hydro-lyase, EC 4.2.1.104
   Carbamate + 2 H+ <-> CO2 + Ammonium  (cytoplasm)
   Genes: HJ84_RS15510 or HJ84_RS04580

3. Cyanate C-N-lyase
   Cyanate + H+ + Bicarbonate <-> Carbamate + CO2  (cytoplasm)
   Genes: HJ84_RS15510 or HJ84_RS04580

4. nitric oxide dioxygenase, EC 1.14.12.17
   NADH + 2 Nitric oxide + 2 O2 -> H+ + NAD+ + 2 Nitrate  (cytoplasm)
   Genes: 1001734.3.2383_87.peg

5. nitrate reductase NADH, EC 1.7.1.1
   H+ + NADH + Nitrate -> H2O + NAD+ + Nitrite  (cytoplasm)
   Genes: 1001734.3.1018_34.peg

6. nitrate reductase NADPH, EC 1.7.1.3
   H+ + NADPH + Nitrate -> H2O + NADP+ + Nitrite  (cytoplasm)
   Genes: 1001734.3.1018_34.peg

7. nitric oxide dioxygenase, EC 1.14.12.17
   NADPH + 2 Nitric oxide + 2 O2 -> H+ + NADP+ + 2 Nitrate  (cytoplasm)
   Genes: 1001734.3.2383_87.peg

Genes: HJ84_RS15510, HJ84_RS04580, 1001734.3.2383_87.peg, 1001734.3.1018_34.peg

Subsystem: Nitrogen metabolism